One subsystem of model_modified (SysBioChalmers/EnzymeConstrained_humanModels), a genome-scale metabolic model of Homo sapiens: 41 reactions and 31 genes.

1. HMR_4122, EC 1.1.1.22
   H2O + 2 NAD+ + UDP-glucose -> 3 H+ + 2 NADH + UDP-glucuronate  (cytosol)
   Genes: UGDH
   Evidence: PMID 9737970, 9850599

2. HMR_4837, EC 3.2.1.28
   H2O + trehalose -> 2 glucose  (extracellular)
   Genes: TREH or PGGHG
   Evidence: PMID 5125320, 8222277, 8773341, 9427547

3. HMR_9727, EC 2.4.1.11
   UDP-glucose -> UDP + glycogen  (cytosol)
   Genes: GYS1 or GYS2 or PPP1R3C or PPP1R3B

4. HMR_8568, EC 3.2.1.1
   H2O + maltodecaose -> fructose + maltononaose  (cytosol)
   Genes: LYZL1 or AMY1B or AMY1C or AMY1A or AMY2B or AMY2A

5. Alpha-Amylase, EC 3.2.1.1
   2 H2O + maltononaose -> 2 fructose + maltoheptaose  (cytosol)
   Genes: LYZL1 or AMY1B or AMY1C or AMY1A or AMY2B or AMY2A

6. Alpha-Amylase, EC 3.2.1.1
   H2O + maltoheptaose -> fructose + maltohexaose  (cytosol)
   Genes: LYZL1 or AMY1B or AMY1C or AMY1A or AMY2B or AMY2A

7. Alpha-Amylase, EC 3.2.1.1
   H2O + maltohexaose -> fructose + maltopentaose  (cytosol)
   Genes: LYZL1 or AMY1B or AMY1C or AMY1A or AMY2B or AMY2A

8. Alpha-Amylase, EC 3.2.1.1
   H2O + maltopentaose -> fructose + maltotetraose  (cytosol)
   Genes: LYZL1 or AMY1B or AMY1C or AMY1A or AMY2B or AMY2A

9. Alpha-Amylase, EC 3.2.1.1
   H2O + maltotetraose -> fructose + maltotriose  (cytosol)
   Genes: LYZL1 or AMY1B or AMY1C or AMY1A or AMY2B or AMY2A

10. HMR_8591, EC 3.2.1.20
   H2O + maltotriose -> glucose + maltose  (cytosol)
   Genes: GANC or MGAM

11. Alpha-Amylase, EC 3.2.1.1
   H2O + maltose -> 2 fructose  (cytosol)
   Genes: LYZL1 or AMY1B or AMY1C or AMY1A or AMY2B or AMY2A

12. HMR_8587, EC 3.2.1.20
   H2O + maltose -> 2 glucose  (cytosol)
   Genes: GANC or MGAM

13. Alpha-Amylase, EC 3.2.1.1
   H2O + maltotriose -> fructose + maltose  (cytosol)
   Genes: LYZL1 or AMY1B or AMY1C or AMY1A or AMY2B or AMY2A

14. HMR_8569, EC 3.2.1.1
   H2O + maltodecaose -> glucose + maltononaose  (extracellular)
   Genes: LYZL1 or AMY1B or AMY1C or AMY1A or AMY2B or AMY2A

15. Alpha-Amylase, EC 3.2.1.1
   2 H2O + maltononaose -> 2 glucose + maltoheptaose  (extracellular)
   Genes: LYZL1 or AMY1B or AMY1C or AMY1A or AMY2B or AMY2A

16. Alpha-Amylase, EC 3.2.1.1
   H2O + maltoheptaose -> glucose + maltohexaose  (extracellular)
   Genes: LYZL1 or AMY1B or AMY1C or AMY1A or AMY2B or AMY2A

17. Alpha-Amylase, EC 3.2.1.1
   H2O + maltohexaose -> glucose + maltopentaose  (extracellular)
   Genes: LYZL1 or AMY1B or AMY1C or AMY1A or AMY2B or AMY2A

18. Alpha-Amylase, EC 3.2.1.1
   H2O + maltopentaose -> glucose + maltotetraose  (extracellular)
   Genes: LYZL1 or AMY1B or AMY1C or AMY1A or AMY2B or AMY2A

19. Alpha-Amylase, EC 3.2.1.1
   H2O + maltotetraose -> glucose + maltotriose  (extracellular)
   Genes: LYZL1 or AMY1B or AMY1C or AMY1A or AMY2B or AMY2A

20. HMR_8581, EC 3.2.1.1
   H2O + maltotriose -> glucose + maltose  (extracellular)
   Genes: LYZL1 or AMY1B or AMY1C or AMY1A or AMY2B or AMY2A

21. HMR_3989, EC 3.2.1.20
   H2O + maltose -> 2 glucose  (extracellular)
   Genes: CAPN3 or GAA or GANC or MGAM
   Evidence: PMID 1885588, 2141837, 3128290, 6362728, 7358666

22. HMR_8592, EC 3.2.1.20
   H2O + maltotriose -> glucose + maltose  (lysosome)
   Genes: GAA

23. HMR_8589, EC 3.2.1.20
   H2O + maltose -> 2 glucose  (lysosome)
   Genes: GAA

24. HMR_8583, EC 3.2.1.3
   8 H2O + starch structure 1 -> 8 glucose + starch structure 2  (extracellular)
   Genes: MGAM

25. HMR_8584, EC 3.2.1.10
   H2O + starch structure 2 -> glucose + maltose  (extracellular)
   Genes: SI

26. Alpha-Amylase, Extracellular (Glygn2 -> Glygn4), EC 3.2.1.1
   8 H2O + glycogenin G4G7 -> 8 glucose + Glycogen, Structure 4 (Glycogenin-1,6-{2[1,4-Glc], [1,4-Glc]})  (extracellular)
   Genes: SLC7A9 or SLC3A1 or SLC3A2 or AMY1B or AMY1C or AMY1A or AMY2B or AMY2A

27. Oligo-1, 6-Glucosidase (Glygn4 -> Glygn5), Extracellular, EC 3.2.1.10
   H2O + Glycogen, Structure 4 (Glycogenin-1,6-{2[1,4-Glc], [1,4-Glc]}) -> glucose + Glycogen, Structure 5 (Glycogenin-2[1,4-Glc])  (extracellular)
   Genes: SI

28. Glucoamylase, Extracellular (Glygn5 -> Malt), EC 3.2.1.3
   H2O + Glycogen, Structure 5 (Glycogenin-2[1,4-Glc]) -> maltose + Tyr-194 Of Apo-Glycogenin Protein (Primer For Glycogen Synthesis)  (extracellular)
   Genes: MGAM
   Evidence: PMID 3143729

29. Alpha, Alpha-Trehalase, EC 3.2.1.28
   H2O + trehalose -> 2 glucose  (cytosol)
   Genes: TREH or PGGHG

30. UDPglucose Pyrophosphohydrolase, EC 3.6.1.45
   H2O + UDP-glucose -> 2 H+ + UMP + glucose-1-phosphate  (extracellular)
   Genes: ENPP3 or ENPP1
   Evidence: PMID 11579996, 11946484, 12429023, 12846830, 1315502, 2822037, 2848456, 3001038, 4403504, 7532398, 7860751, 8001561

31. HMR_5395, EC 2.4.1.186
   glycogenin + 8 UDP-glucose -> glycogenin G8 + 8 UDP  (cytosol)
   Genes: GYG2 or GYG1
   Evidence: PMID 12133002, 4475632, 5810070

32. HMR_5396, EC 2.4.1.11
   glycogenin G8 + 3 UDP-glucose -> glycogenin G11 + 3 UDP  (cytosol)
   Genes: GYG2 or GYS1 or GYS2 or GYG1
   Evidence: PMID 12133002, 4475632, 5810070

33. HMR_5397, EC 2.4.1.18
   glycogenin G11 -> glycogenin G4G7  (cytosol)
   Genes: GBE1
   Evidence: PMID 12133002, 4475632, 5810070

34. HMR_5398, EC 2.4.1.1
   glycogenin G4G7 + 3 Pi -> 3 glucose-1-phosphate + glycogenin G4G4  (cytosol)
   Genes: PYGM or PYGL or PYGB
   Evidence: PMID 12133002, 4475632, 5810070

35. 3-Phospho-D-Glyceroyl-Phosphate:Alpha-D-Glucose-1-Phosphate 6-Phosphotransferase, EC 2.7.1.106
   1,3-bisphospho-D-glycerate + glucose-1-phosphate -> 3-phospho-D-glycerate + glucose-1,6-bisphosphate  (cytosol)
   Genes: PGM2L1

36. HMR_5399, EC 2.4.1.25
   glycogenin G4G4 -> glycogenin G7G1  (cytosol)
   Genes: AGL
   Evidence: PMID 12133002, 4475632, 5810070

37. HMR_5400, EC 3.2.1.33
   glycogenin G7G1 + H2O -> glucose + glycogenin G7  (cytosol)
   Genes: AGL
   Evidence: PMID 12133002, 4475632, 5810070

38. HMR_5401, EC 2.4.1.1
   glycogenin G7 + 7 Pi -> 7 glucose-1-phosphate + glycogenin  (cytosol)
   Genes: PYGM or PYGL or PYGB
   Evidence: PMID 12133002, 4475632, 5810070

39. Glycogen Phosphorylase (Amyls -> Glc-D), EC 2.4.1.1
   glycogenin G7 + 7 H2O -> 7 glucose + Tyr-194 Of Apo-Glycogenin Protein (Primer For Glycogen Synthesis)  (cytosol)
   Genes: PYGM or PYGL or PYGB
   Evidence: PMID 3346228

40. Glycogenin Self-Glucosylation
   8 UDP-glucose + Tyr-194 Of Apo-Glycogenin Protein (Primer For Glycogen Synthesis) -> glycogenin + 8 H+ + 8 UDP  (cytosol)
   Genes: GYG2 or GYS1 or GYS2 or GYG1
   Evidence: PMID 15238248, 8602861, 9857012

41. Glycogen Debranching Enzyme, EC 3.2.1.33
   glycogenin G4G4 + H2O -> glucose + glycogenin G7  (cytosol)
   Genes: AGL
   Evidence: PMID 1374391

Genes: CAPN3, GAA, GANC, MGAM, UGDH, TREH, PGGHG, GYG2, GYG1, GYS1, GYS2, PPP1R3C, PPP1R3B, GBE1, PYGM, PYGL, PYGB, AGL, LYZL1, AMY1B, AMY1C, AMY1A, AMY2B, AMY2A, SI, PGM2L1, SLC7A9, SLC3A1, SLC3A2, ENPP3, ENPP1

Subsystem: Starch and sucrose metabolism